AGORA2 Escherichia coli 2867750: Valine, leucine, and isoleucine metabolism
Organism: Escherichia coli 2867750
32 reactions and 40 genes.

- 2 isobutyryl-CoA(4-) + O2 => 2 2-Methylprop-2-enoyl-CoA + 2 H2O in the cytosol. acyl-CoA dehydrogenase (Isobutiryl-CoA) (EC 1.3.8.1), encoded by EC2867750_RS01250.
- L-leucine <=> (3R)-beta-Leucine in the cytosol. (2S)-alpha-Leucine 2,3-aminomutase, encoded by EC2867750_RS13275.
- (R)-2,3-Dihydroxy-3-methylbutanoate => 3-methyl-2-oxobutanoate + H2O in the cytosol. dihydroxy-acid dehydratase (2,3-dihydroxy-3-methylbutanoate) (EC 4.2.1.9), encoded by 1116031.3.4318.peg.
- 3-Carboxy-3-hydroxy-4-methylpentanoate + CoA + H+ <=> 3-methyl-2-oxobutanoate + Acetyl-CoA + H2O in the cytosol. 3-methyl-2-oxobutanoate synthase (EC 2.3.3.13, 4.1.3.12), encoded by 1116031.3.70.peg.
- 2-Oxoglutarate + L-valine <=> 3-methyl-2-oxobutanoate + L-glutamate in the cytosol. Valine Transaminase (EC 2.6.1.42, 2.6.1.6), encoded by 1116031.3.4317_18.peg.
- Pyruvate + L-valine <=> 3-methyl-2-oxobutanoate + L-alanine in the cytosol. Valine-pyruvate aminotransferase, reversible (EC 2.6.1.66), encoded by 1116031.3.4111.peg.
- 2-Oxoglutarate + L-isoleucine <=> 3-methyl-2-oxopentanoate + L-glutamate in the cytosol. Isoleucine Transaminase (EC 2.6.1.42), encoded by 1116031.3.4317_18.peg.
- 3-methyl-2-oxopentanoate + CoA + NAD+ => 2-methylbutanoyl-CoA(4-) + CO2 + NADH in the cytosol. 2-oxoisovalerate dehydrogenase (acylating; 3-methyl-2-oxopentanoate) (EC 1.2.1.25), no gene assigned.
- 2 2-methylbutanoyl-CoA(4-) + O2 => 2 2-methylcrotonoyl-CoA(4-) + 2 H2O in the cytosol. (S)-2-methylbutanoyl-CoA:oxygen 2,3-oxidoreductase (EC 1.3.8.1), encoded by EC2867750_RS01250.
- 2-Oxoglutarate + L-leucine <=> 4-methyl-2-oxopentanoate + L-glutamate in the cytosol. Leucine Transaminase (EC 2.6.1.42, 2.6.1.6, 2.6.1.67), encoded by 1116031.3.4317_18.peg.
- 4-methyl-2-oxopentanoate + CoA + NAD+ <=> CO2 + Isovaleryl-CoA + NADH in the cytosol. 2-oxoisovalerate dehydrogenase (acylating; 4-methyl-2-oxopentaoate) (EC 1.2.1.25), no gene assigned.
- 3-hydroxy-2-methylpropanoate + NAD+ => 2-methyl-3-oxopropanoate + H+ + NADH in the cytosol. 3 hydroxyisobutyrate dehydrogenase (EC 1.1.1.31), encoded by EC2867750_RS22340 or EC2867750_RS13675.
- D-erythro-3-Methylmalate + NAD+ => 2-Oxobutanoate + CO2 + NADH in the cytosol. (2R,3S)-3-methylmalate:NAD+ oxidoreductase, encoded by 1116031.3.69.peg.
- 2-Oxobutanoate + Hydroxy ethyl Thiamin diphosphate <=> (S)-2-Aceto-2-hydroxybutanoate + Thiamine diphosphate in the cytosol. (S)-2-Aceto-2-hydroxybutanoate pyruvate-lyase (carboxylating) (EC 2.2.1.6), encoded by 1116031.3.3492_7.peg or 1116031.3.4222_7.peg or 1116031.3.4223_6.peg or 1116031.3.4315_6.peg or 1116031.3.4316_7.peg or 1116031.3.75_6.peg or 1116031.3.76_7.peg.
- (S)-2-Aceto-2-hydroxybutanoate <=> (R)-3-Hydroxy-3-methyl-2-oxopentanoate in the cytosol. (S)-2-Aceto-2-hydroxybutanoate isomerase (EC 1.1.1.86, 5.4.99.3), encoded by (WP_001388702.1 or EC2867750_RS21965) or (EC2867750_RS21965 or WP_001388702.1).
- (R)-2,3-Dihydroxy-3-methylpentanoate + NADP+ <=> (R)-3-Hydroxy-3-methyl-2-oxopentanoate + H+ + NADPH in the cytosol. (R)-2,3-Dihydroxy-3-methylpentanoate:NADP+ oxidoreductase (EC 1.1.1.86), encoded by (WP_001388702.1 or EC2867750_RS21965) or (EC2867750_RS21965 or WP_001388702.1).
- (S)-2-Aceto-2-hydroxybutanoate + H+ + NADPH <=> (R)-2,3-Dihydroxy-3-methylpentanoate + NADP+ in the cytosol. ketol-acid reductoisomerase (2-Acetolactate) (EC 1.1.1.86), encoded by 1116031.3.4321.peg.
- (R)-2,3-Dihydroxy-3-methylpentanoate => 3-methyl-2-oxopentanoate + H2O in the cytosol. Dihydroxy-acid dehydratase (2,3-dihydroxy-3-methylpentanoate) (EC 4.2.1.9), encoded by 1116031.3.4318.peg.
- H+ + Pyruvate + Thiamine diphosphate => CO2 + Hydroxy ethyl Thiamin diphosphate in the cytosol. pyruvatethiamin diphosphate acetaldehydetransferase (EC 2.2.1.6), encoded by ((EC2867750_RS00380 or EC2867750_RS21935 or EC2867750_RS21425) and (EC2867750_RS00385 or EC2867750_RS21420 or EC2867750_RS21940 or EC2867750_RS17690 or EC2867750_RS17685 or WP_001252744.1)) or (EC2867750_RS00565 or WP_000003820.1) or (WP_000168480.1 or WP_001315617.1).
- (S)-2-Acetolactate + Thiamine diphosphate <=> Hydroxy ethyl Thiamin diphosphate + Pyruvate in the cytosol. 2-Acetolactate pyruvate-lyase (carboxylating) (EC 2.2.1.6), encoded by 1116031.3.3492_7.peg or 1116031.3.4222_7.peg or 1116031.3.4223_6.peg or 1116031.3.4315_6.peg or 1116031.3.4316_7.peg or 1116031.3.75_6.peg or 1116031.3.76_7.peg.
- H+ + 2 Pyruvate => (S)-2-Acetolactate + CO2 in the cytosol. acetolactate synthase (EC 2.2.1.6), encoded by WP_000168480.1 or WP_001315617.1.
- (S)-2-Acetolactate <=> 2-Oxo-3-hydroxyisovalerate in the cytosol. (S)-2-Acetolactate isomerase (EC 5.4.99.3, 1.1.1.86), encoded by 1116031.3.4321.peg.
- (R)-2,3-Dihydroxy-3-methylbutanoate + NADP+ <=> 2-Oxo-3-hydroxyisovalerate + H+ + NADPH in the cytosol. ketol-acid reductoisomerase (2,3-dihydroxy-3-methylbutanoate) (EC 1.1.1.86), encoded by 1116031.3.4321.peg.
- (R)-2,3-Dihydroxy-3-methylbutanoate + NADP+ <=> (S)-2-Acetolactate + H+ + NADPH in the cytosol. ketol-acid reductoisomerase (2,3-dihydroxy-3-methylbutanoate) (EC 1.1.1.86), encoded by 1116031.3.4321.peg.
- S-Acetyldihydrolipoamide + Thiamine diphosphate => Hydroxy ethyl Thiamin diphosphate + lipoamide in the cytosol. Lipoamide synthase (EC 1.2.4.1), encoded by EC2867750_RS00565 or WP_000003820.1.
- 3-Carboxy-2-hydroxy-4-methylpentanoate + NAD+ <=> 3-Carboxy-4-methyl-2-oxopentanoate + H+ + NADH in the cytosol. 3-isopropylmalate dehydrogenase (EC 1.1.1.85), encoded by 1116031.3.69.peg.
- 3-Carboxy-4-methyl-2-oxopentanoate + H+ => 4-methyl-2-oxopentanoate + CO2 in the cytosol. 2-Oxo-4-methyl-3-carboxypentanoate decarboxylation (EC 1.1.1.85), no gene assigned.
- 3-Carboxy-2-hydroxy-4-methylpentanoate <=> 2-Isopropylmaleate + H2O in the cytosol. 3-isopropylmalate dehydratase (EC 4.2.1.33), encoded by 1116031.3.67_16.peg or 1116031.3.68_15.peg.
- 2-Isopropylmaleate + H2O <=> 3-Carboxy-3-hydroxy-4-methylpentanoate in the cytosol. 2-isopropylmalate hydratase (EC 4.2.1.33), encoded by 1116031.3.67_16.peg or 1116031.3.68_15.peg.
- 2-methylacetoacetyl-CoA(4-) + CoA => Acetyl-CoA + Propanoyl-CoA in the cytosol. 2-Methylacetyl-CoA thiolase (EC 2.3.1.16), encoded by WP_000438743.1 or EC2867750_RS13680 or EC2867750_RS22335 or WP_001707214.1.
- H+ + (S)-methylmalonyl-CoA(5-) => CO2 + Propanoyl-CoA in the cytosol. Methylmalonyl Coenzyme A Decarboxylase (EC 4.1.1.9), encoded by EC2867750_RS17180 or WP_000122063.1.
- L-erythro-3-Methylmalyl-CoA <=> H2O + H+ + Mesaconyl-CoA in the cytosol. (2R,3S)-2-methylmalyl-CoA hydro-lyase (2-methylfumaryl-CoA-forming), encoded by EC2867750_RS13675 or EC2867750_RS22340.

Genes: WP_001388702.1, EC2867750_RS21965, 1116031.3.70.peg, 1116031.3.3492_7.peg, 1116031.3.4222_7.peg, 1116031.3.4223_6.peg, 1116031.3.4315_6.peg, 1116031.3.4316_7.peg, 1116031.3.75_6.peg, 1116031.3.76_7.peg, WP_000168480.1, WP_001315617.1, EC2867750_RS00380, EC2867750_RS21935, EC2867750_RS21425, EC2867750_RS00385, EC2867750_RS21420, EC2867750_RS21940, EC2867750_RS17690, EC2867750_RS17685, WP_001252744.1, EC2867750_RS00565, WP_000003820.1, EC2867750_RS01250, 1116031.3.4321.peg, EC2867750_RS13275, 1116031.3.4318.peg, EC2867750_RS22340, EC2867750_RS13675, 1116031.3.4317_18.peg, 1116031.3.69.peg, 1116031.3.67_16.peg, 1116031.3.68_15.peg, WP_000438743.1, EC2867750_RS13680, EC2867750_RS22335, WP_001707214.1, EC2867750_RS17180, WP_000122063.1, 1116031.3.4111.peg